Cardiolipin Biosynthesis CL(8:0/8:0/19:0/i-21:0) (SMP0346072, PW351820)

Organism: Mus musculus
Category: Metabolite Pathway / Metabolic
Propagated by homology from PW290430

Reactions among these elements
1. Dihydroxyacetone phosphate + NADH => Glycerol 3-phosphate + NAD; catalysed by Glycerol-3-phosphate dehydrogenase [NAD(+)], cytoplasmic (Gpd1)
2. Octanoyl-CoA + Glycerol 3-phosphate => Coenzyme A + LysoPA(8:0/0:0); catalysed by Glycerol-3-phosphate acyltransferase (Gpam)
3. LysoPA(8:0/0:0) + Octanoyl-CoA => Coenzyme A + PA(8:0/8:0); catalysed by 1-Acyl-sn-glycerol-3-phosphate acyltransferase epsilon

Proteins
Glycerol-3-phosphate dehydrogenase [NAD(+)], cytoplasmic (Gpd1, P13707); Glycerol-3-phosphate dehydrogenase [NAD(+)], cytoplasmic (Gpd1, Q5DTS5); 1-Acyl-sn-glycerol-3-phosphate acyltransferase epsilon (Agpat5, Q9D1E8); 1-acyl-sn-glycerol-3-phosphate acyltransferase epsilon (Agpat5, Q8CGN6); Phosphatidate cytidylyltransferase 2 (Cds2, Q99L43); Phosphatidate cytidylyltransferase 2 (Cds2, Q6NSU1); CDP-diacylglycerol--glycerol-3-phosphate 3-phosphatidyltransferase, mitochondrial (Pgs1, Q8BHF7); CDP-diacylglycerol--glycerol-3-phosphate 3-phosphatidyltransferase, mitochondrial (Pgs1, Q8R4R7); Phosphatidylglycerophosphatase and protein-tyrosine phosphatase 1 (Ptpmt1, Q66GT5); Phosphatidylglycerophosphatase and protein-tyrosine phosphatase 1 (Ptpmt1, Q9D622); Glycerol-3-phosphate acyltransferase; Cardiolipin synthase

Genes in the diagram
Gpam, Crls1

Metabolites
Coenzyme A; Cytidine monophosphate; Cytidine triphosphate; Dihydroxyacetone phosphate; Glycerol 3-phosphate; Hydrogen Ion; LysoPA(8:0/0:0); NAD; NADH; Octanoyl-CoA; PA(8:0/8:0); PG(16:0/16:0); Phosphate; Pyrophosphate; Water

Description
Cardiolipin (CL) is an important component of the inner mitochondrial membrane where it constitutes about 20% of the total lipid composition. It is essential for the optimal function of numerous enzymes that are involved in mitochondrial energy metabolism (Wikipedia). Cardiolipin biosynthesis occurs mainly in the mitochondria, but there also exists an alternative synthesis route for CDP-diacylglycerol that takes place in the endoplasmic reticulum. This second route may supplement this pathway. All membrane-localized enzymes are coloured dark green in the image. First, dihydroxyacetone phosphate (or glycerone phosphate) from glycolysis is used by the cytosolic enzyme glycerol-3-phosphate dehydrogenase [NAD(+)] to synthesize sn-glycerol 3-phosphate. Second, the mitochondrial outer membrane enzyme glycerol-3-phosphate acyltransferase esterifies an acyl-group to the sn-1 position of sn-glycerol 3-phosphate to form 1-acyl-sn-glycerol 3-phosphate (lysophosphatidic acid or LPA). Third, the enzyme 1-acyl-sn-glycerol-3-phosphate acyltransferase converts LPA into phosphatidic acid (PA or 1,2-diacyl-sn-glycerol 3-phosphate) by esterifying an acyl-group to the sn-2 position of the glycerol backbone. PA is then transferred to the inner mitochondrial membrane to continue cardiolipin synthesis. Fourth, magnesium-dependent phosphatidate cytidylyltransferase catalyzes the conversion of PA into CDP-diacylglycerol. Fifth, CDP-diacylglycerol--glycerol-3-phosphate 3-phosphatidyltransferase synthesizes phosphatidylglycerophosphate (PGP). Sixth, phosphatidylglycerophosphatase and protein-tyrosine phosphatase dephosphorylates PGP to form phosphatidylglycerol (PG). Last, cardiolipin synthase catalyzes the synthesis of cardiolipin by transferring a phosphatidyl group from a second CDP-diacylglycerol to PG. It requires a divalent metal cation cofactor.

References
PMID 3027100, PMID 3755721, PMID 3015943, PMID 1721057, PMID 16682971, PMID 16141072